Cardiolipin Biosynthesis CL(16:0/20:5(5Z,8Z,11Z,14Z,17Z)/18:0/16:1(9Z)) (SMP0281924)

Organism: Mus musculus
Category: Metabolite Pathway / Metabolic

Summary
Cardiolipin (CL) is an important component of the inner mitochondrial membrane where it constitutes about 20% of the total lipid composition. It is essential for the optimal function of numerous enzymes that are involved in mitochondrial energy metabolism (Wikipedia). Cardiolipin biosynthesis occurs mainly in the mitochondria, but there also exists an alternative synthesis route for CDP-diacylglycerol that takes place in the endoplasmic reticulum. This second route may supplement this pathway. All membrane-localized enzymes are coloured dark green in the image. First, dihydroxyacetone phosphate (or glycerone phosphate) from glycolysis is used by the cytosolic enzyme glycerol-3-phosphate dehydrogenase [NAD(+)] to synthesize sn-glycerol 3-phosphate. Second, the mitochondrial outer membrane enzyme glycerol-3-phosphate acyltransferase esterifies an acyl-group to the sn-1 position of sn-glycerol 3-phosphate to form 1-acyl-sn-glycerol 3-phosphate (lysophosphatidic acid or LPA). Third, the enzyme 1-acyl-sn-glycerol-3-phosphate acyltransferase converts LPA into phosphatidic acid (PA or 1,2-diacyl-sn-glycerol 3-phosphate) by esterifying an acyl-group to the sn-2 position of the glycerol backbone. PA is then transferred to the inner mitochondrial membrane to continue cardiolipin synthesis. Fourth, magnesium-dependent phosphatidate cytidylyltransferase catalyzes the conversion of PA into CDP-diacylglycerol. Fifth, CDP-diacylglycerol--glycerol-3-phosphate 3-phosphatidyltransferase synthesizes phosphatidylglycerophosphate (PGP). Sixth, phosphatidylglycerophosphatase and protein-tyrosine phosphatase dephosphorylates PGP to form phosphatidylglycerol (PG). Last, cardiolipin synthase catalyzes the synthesis of cardiolipin by transferring a phosphatidyl group from a second CDP-diacylglycerol to PG. It requires a divalent metal cation cofactor.

Reactions among these elements
1. Dihydroxyacetone phosphate + NADH => Glycerol 3-phosphate + NAD; catalysed by Glycerol-3-phosphate dehydrogenase [NAD(+)], cytoplasmic (Gpd1)
2. CDP-DG(16:0/20:5(5Z,8Z,11Z,14Z,17Z)) + Glycerol 3-phosphate => PGP(16:0/20:5(5Z,8Z,11Z,14Z,17Z)) + Cytidine monophosphate; catalysed by CDP-diacylglycerol--glycerol-3-phosphate 3-phosphatidyltransferase, mitochondrial
3. LysoPA(16:0/0:0) + Eicosapentaenoyl-CoA => Coenzyme A + PA(16:0/20:5(5Z,8Z,11Z,14Z,17Z)); catalysed by 1-Acyl-sn-glycerol-3-phosphate acyltransferase epsilon

Proteins
Glycerol-3-phosphate dehydrogenase [NAD(+)], cytoplasmic (Gpd1, P13707); Glycerol-3-phosphate dehydrogenase [NAD(+)], cytoplasmic (Gpd1, Q5DTS5); 1-Acyl-sn-glycerol-3-phosphate acyltransferase epsilon (Agpat5, Q9D1E8); 1-acyl-sn-glycerol-3-phosphate acyltransferase epsilon (Agpat5, Q8CGN6); Phosphatidate cytidylyltransferase 2 (Cds2, Q99L43); Phosphatidate cytidylyltransferase 2 (Cds2, Q6NSU1); CDP-diacylglycerol--glycerol-3-phosphate 3-phosphatidyltransferase, mitochondrial (Pgs1, Q8BHF7); CDP-diacylglycerol--glycerol-3-phosphate 3-phosphatidyltransferase, mitochondrial (Pgs1, Q8R4R7); Phosphatidylglycerophosphatase and protein-tyrosine phosphatase 1 (Ptpmt1, Q66GT5); Phosphatidylglycerophosphatase and protein-tyrosine phosphatase 1 (Ptpmt1, Q9D622); Glycerol-3-phosphate acyltransferase; Cardiolipin synthase

Genes in the diagram
Gpam, Crls1

Metabolites
CDP-DG(16:0/20:5(5Z,8Z,11Z,14Z,17Z)); CDP-DG(18:0/16:1(9Z)); Coenzyme A; Cytidine monophosphate; Cytidine triphosphate; Dihydroxyacetone phosphate; Eicosapentaenoyl-CoA; Glycerol 3-phosphate; Hydrogen Ion; LysoPA(16:0/0:0); NAD; NADH; PA(16:0/20:5(5Z,8Z,11Z,14Z,17Z)); PG(16:0/16:0); PGP(16:0/20:5(5Z,8Z,11Z,14Z,17Z)); Phosphate; Pyrophosphate; Water

References
PMID 3027100, PMID 3755721, PMID 3015943, PMID 1721057, PMID 16682971, PMID 16141072